Pathway: Fatty acid metabolism - Pseudomonas zeae
KEGG pathway pze01212
Organism: Pseudomonas zeae (Prokaryotes > Bacteria > other Gammaproteobacteria > Pseudomonas)
Projected from a reference pathway through KEGG orthologs, so not all of it need apply to this organism.
Class: Pathway map

[Fatty acid biosynthesis, elongation (module M00083, complete in this genome)]
(1) Acetyl-[acyl-carrier protein] + Malonyl-[acyl-carrier protein] => Acetoacetyl-[acp]. Acetyl-[acyl-carrier protein] + Malonyl-[acyl-carrier protein] <=> Acetoacetyl-[acp] + CO2 + Acyl-carrier protein (R04355, EC 2.3.1.179, 2.3.1.41). Catalysed by 3-oxoacyl-[acyl-carrier-protein] synthase I: HU754_003230, fabB (HU754_022260); 3-oxoacyl-[acyl-carrier-protein] synthase II: HU754_003215, HU754_004970, fabF (HU754_021425), fabF (HU754_021940).
(2) Acetoacetyl-[acp] => (3R)-3-Hydroxybutanoyl-[acyl-carrier protein]. (3R)-3-Hydroxybutanoyl-[acyl-carrier protein] + NADP+ <=> Acetoacetyl-[acp] + NADPH + H+ (R04533, EC 1.1.1.100). Catalysed by 3-oxoacyl-[acyl-carrier protein] reductase: fabG (HU754_003220), HU754_004715, HU754_004985, HU754_010350, HU754_014690, fabG (HU754_021950), HU754_023765.
(3) (3R)-3-Hydroxybutanoyl-[acyl-carrier protein] => But-2-enoyl-[acyl-carrier protein]. (3R)-3-Hydroxybutanoyl-[acyl-carrier protein] <=> But-2-enoyl-[acyl-carrier protein] + H2O (R04428, EC 4.2.1.59). Catalysed by 3-hydroxyacyl-[acyl-carrier protein] dehydratase / trans-2-decenoyl-[acyl-carrier protein] isomerase: fabA (HU754_022255); 3-hydroxyacyl-[acyl-carrier-protein] dehydratase: fabZ (HU754_007085).
(4) But-2-enoyl-[acyl-carrier protein] => Butyryl-[acp]. Butyryl-[acp] + NAD+ <=> But-2-enoyl-[acyl-carrier protein] + NADH + H+ (R04429, EC 1.3.1.9). Catalysed by enoyl-[acyl-carrier protein] reductase I: HU754_012625. Alternatively: Butyryl-[acp] + NADP+ <=> But-2-enoyl-[acyl-carrier protein] + NADPH + H+ (R04430, EC 1.3.1.10). Catalysed by enoyl-[acyl-carrier protein] reductase I: HU754_012625.
(5) Butyryl-[acp] + Malonyl-[acyl-carrier protein] => 3-Oxohexanoyl-[acp]. Butyryl-[acp] + Malonyl-[acyl-carrier protein] <=> 3-Oxohexanoyl-[acp] + CO2 + Acyl-carrier protein (R04952, EC 2.3.1.179, 2.3.1.41). Catalysed by 3-oxoacyl-[acyl-carrier-protein] synthase I: HU754_003230, fabB; 3-oxoacyl-[acyl-carrier-protein] synthase II: HU754_003215, HU754_004970, fabF.
(6) 3-Oxohexanoyl-[acp] => (3R)-3-Hydroxyhexanoyl-[acyl-carrier protein]. (3R)-3-Hydroxyhexanoyl-[acyl-carrier protein] + NADP+ <=> 3-Oxohexanoyl-[acp] + NADPH + H+ (R04953, EC 1.1.1.100). Catalysed by 3-oxoacyl-[acyl-carrier protein] reductase: fabG, HU754_004715, HU754_004985, HU754_010350, HU754_014690, HU754_023765.
(7) (3R)-3-Hydroxyhexanoyl-[acyl-carrier protein] => trans-Hex-2-enoyl-[acp]. (3R)-3-Hydroxyhexanoyl-[acyl-carrier protein] <=> trans-Hex-2-enoyl-[acp] + H2O (R04954, EC 4.2.1.59). Catalysed by 3-hydroxyacyl-[acyl-carrier protein] dehydratase / trans-2-decenoyl-[acyl-carrier protein] isomerase: fabA; 3-hydroxyacyl-[acyl-carrier-protein] dehydratase: fabZ.
(8) trans-Hex-2-enoyl-[acp] => Hexanoyl-[acp]. Hexanoyl-[acp] + NAD+ <=> trans-Hex-2-enoyl-[acp] + NADH + H+ (R04955, EC 1.3.1.9). Catalysed by enoyl-[acyl-carrier protein] reductase I: HU754_012625. Alternatively: Hexanoyl-[acp] + NADP+ <=> trans-Hex-2-enoyl-[acp] + NADPH + H+ (R04956, EC 1.3.1.10). Catalysed by enoyl-[acyl-carrier protein] reductase I: HU754_012625.
(9) Hexanoyl-[acp] + Malonyl-[acyl-carrier protein] => 3-Oxooctanoyl-[acp]. Hexanoyl-[acp] + Malonyl-[acyl-carrier protein] <=> 3-Oxooctanoyl-[acp] + CO2 + Acyl-carrier protein (R04957, EC 2.3.1.179, 2.3.1.41). Catalysed by 3-oxoacyl-[acyl-carrier-protein] synthase I: HU754_003230, fabB; 3-oxoacyl-[acyl-carrier-protein] synthase II: HU754_003215, HU754_004970, fabF.
(10) 3-Oxooctanoyl-[acp] => (3R)-3-Hydroxyoctanoyl-[acyl-carrier protein]. (3R)-3-Hydroxyoctanoyl-[acyl-carrier protein] + NADP+ <=> 3-Oxooctanoyl-[acp] + NADPH + H+ (R04536, EC 1.1.1.100). Catalysed by 3-oxoacyl-[acyl-carrier protein] reductase: fabG, HU754_004715, HU754_004985, HU754_010350, HU754_014690, HU754_023765.
(11) (3R)-3-Hydroxyoctanoyl-[acyl-carrier protein] => trans-Oct-2-enoyl-[acp]. (3R)-3-Hydroxyoctanoyl-[acyl-carrier protein] <=> trans-Oct-2-enoyl-[acp] + H2O (R04537, EC 4.2.1.59). Catalysed by 3-hydroxyacyl-[acyl-carrier protein] dehydratase / trans-2-decenoyl-[acyl-carrier protein] isomerase: fabA; 3-hydroxyacyl-[acyl-carrier-protein] dehydratase: fabZ.
(12) trans-Oct-2-enoyl-[acp] => Octanoyl-[acp]. Octanoyl-[acp] + NAD+ <=> trans-Oct-2-enoyl-[acp] + NADH + H+ (R04958, EC 1.3.1.9). Catalysed by enoyl-[acyl-carrier protein] reductase I: HU754_012625. Alternatively: Octanoyl-[acp] + NADP+ <=> trans-Oct-2-enoyl-[acp] + NADPH + H+ (R04959, EC 1.3.1.10). Catalysed by enoyl-[acyl-carrier protein] reductase I: HU754_012625.
(13) Octanoyl-[acp] + Malonyl-[acyl-carrier protein] => 3-Oxodecanoyl-[acp]. Octanoyl-[acp] + Malonyl-[acyl-carrier protein] <=> 3-Oxodecanoyl-[acp] + CO2 + Acyl-carrier protein (R04960, EC 2.3.1.179, 2.3.1.41). Catalysed by 3-oxoacyl-[acyl-carrier-protein] synthase I: HU754_003230, fabB; 3-oxoacyl-[acyl-carrier-protein] synthase II: HU754_003215, HU754_004970, fabF.
(14) 3-Oxodecanoyl-[acp] => (3R)-3-Hydroxydecanoyl-[acyl-carrier protein]. (3R)-3-Hydroxydecanoyl-[acyl-carrier protein] + NADP+ <=> 3-Oxodecanoyl-[acp] + NADPH (R04534, EC 1.1.1.100). Catalysed by 3-oxoacyl-[acyl-carrier protein] reductase: fabG, HU754_004715, HU754_004985, HU754_010350, HU754_014690, HU754_023765.
(15) (3R)-3-Hydroxydecanoyl-[acyl-carrier protein] => trans-Dec-2-enoyl-[acp]. (3R)-3-Hydroxydecanoyl-[acyl-carrier protein] <=> trans-Dec-2-enoyl-[acp] + H2O (R04535, EC 4.2.1.59). Catalysed by 3-hydroxyacyl-[acyl-carrier protein] dehydratase / trans-2-decenoyl-[acyl-carrier protein] isomerase: fabA; 3-hydroxyacyl-[acyl-carrier-protein] dehydratase: fabZ.
(16) trans-Dec-2-enoyl-[acp] => Decanoyl-[acp]. Decanoyl-[acp] + NAD+ <=> trans-Dec-2-enoyl-[acp] + NADH + H+ (R04961, EC 1.3.1.9). Catalysed by enoyl-[acyl-carrier protein] reductase I: HU754_012625. Alternatively: Decanoyl-[acp] + NADP+ <=> trans-Dec-2-enoyl-[acp] + NADPH + H+ (R04962, EC 1.3.1.10). Catalysed by enoyl-[acyl-carrier protein] reductase I: HU754_012625.
(17) Decanoyl-[acp] + Malonyl-[acyl-carrier protein] => 3-Oxododecanoyl-[acp]. Decanoyl-[acp] + Malonyl-[acyl-carrier protein] <=> 3-Oxododecanoyl-[acp] + CO2 + Acyl-carrier protein (R04963, EC 2.3.1.179, 2.3.1.41). Catalysed by 3-oxoacyl-[acyl-carrier-protein] synthase I: HU754_003230, fabB; 3-oxoacyl-[acyl-carrier-protein] synthase II: HU754_003215, HU754_004970, fabF.
(18) 3-Oxododecanoyl-[acp] => (3R)-3-Hydroxydodecanoyl-[acyl-carrier protein]. (3R)-3-Hydroxydodecanoyl-[acyl-carrier protein] + NADP+ <=> 3-Oxododecanoyl-[acp] + NADPH + H+ (R04964, EC 1.1.1.100). Catalysed by 3-oxoacyl-[acyl-carrier protein] reductase: fabG, HU754_004715, HU754_004985, HU754_010350, HU754_014690, HU754_023765.
(19) (3R)-3-Hydroxydodecanoyl-[acyl-carrier protein] => trans-Dodec-2-enoyl-[acp]. (3R)-3-Hydroxydodecanoyl-[acyl-carrier protein] <=> trans-Dodec-2-enoyl-[acp] + H2O (R04965, EC 4.2.1.59). Catalysed by 3-hydroxyacyl-[acyl-carrier protein] dehydratase / trans-2-decenoyl-[acyl-carrier protein] isomerase: fabA; 3-hydroxyacyl-[acyl-carrier-protein] dehydratase: fabZ.
(20) trans-Dodec-2-enoyl-[acp] => Dodecanoyl-[acyl-carrier protein]. Dodecanoyl-[acyl-carrier protein] + NAD+ <=> trans-Dodec-2-enoyl-[acp] + NADH + H+ (R04724, EC 1.3.1.9). Catalysed by enoyl-[acyl-carrier protein] reductase I: HU754_012625. Alternatively: Dodecanoyl-[acyl-carrier protein] + NADP+ <=> trans-Dodec-2-enoyl-[acp] + NADPH + H+ (R04725, EC 1.3.1.10). Catalysed by enoyl-[acyl-carrier protein] reductase I: HU754_012625.
(21) Dodecanoyl-[acyl-carrier protein] + Malonyl-[acyl-carrier protein] => 3-Oxotetradecanoyl-[acp]. Dodecanoyl-[acyl-carrier protein] + Malonyl-[acyl-carrier protein] <=> 3-Oxotetradecanoyl-[acp] + CO2 + Acyl-carrier protein (R04726, EC 2.3.1.179, 2.3.1.41). Catalysed by 3-oxoacyl-[acyl-carrier-protein] synthase I: HU754_003230, fabB; 3-oxoacyl-[acyl-carrier-protein] synthase II: HU754_003215, HU754_004970, fabF.
(22) 3-Oxotetradecanoyl-[acp] => (3R)-3-Hydroxytetradecanoyl-[acyl-carrier protein]. (3R)-3-Hydroxytetradecanoyl-[acyl-carrier protein] + NADP+ <=> 3-Oxotetradecanoyl-[acp] + NADPH + H+ (R04566, EC 1.1.1.100). Catalysed by 3-oxoacyl-[acyl-carrier protein] reductase: fabG, HU754_004715, HU754_004985, HU754_010350, HU754_014690, HU754_023765.
(23) (3R)-3-Hydroxytetradecanoyl-[acyl-carrier protein] => trans-Tetradec-2-enoyl-[acp]. (3R)-3-Hydroxytetradecanoyl-[acyl-carrier protein] <=> trans-Tetradec-2-enoyl-[acp] + H2O (R04568, EC 4.2.1.59). Catalysed by 3-hydroxyacyl-[acyl-carrier protein] dehydratase / trans-2-decenoyl-[acyl-carrier protein] isomerase: fabA; 3-hydroxyacyl-[acyl-carrier-protein] dehydratase: fabZ.
(24) trans-Tetradec-2-enoyl-[acp] => Tetradecanoyl-[acp]. Tetradecanoyl-[acp] + NAD+ <=> trans-Tetradec-2-enoyl-[acp] + NADH + H+ (R04966, EC 1.3.1.9). Catalysed by enoyl-[acyl-carrier protein] reductase I: HU754_012625. Alternatively: Tetradecanoyl-[acp] + NADP+ <=> trans-Tetradec-2-enoyl-[acp] + NADPH + H+ (R04967, EC 1.3.1.10). Catalysed by enoyl-[acyl-carrier protein] reductase I: HU754_012625.
(25) Tetradecanoyl-[acp] + Malonyl-[acyl-carrier protein] => 3-Oxohexadecanoyl-[acp]. Tetradecanoyl-[acp] + Malonyl-[acyl-carrier protein] <=> 3-Oxohexadecanoyl-[acp] + CO2 + Acyl-carrier protein (R04968, EC 2.3.1.179, 2.3.1.41). Catalysed by 3-oxoacyl-[acyl-carrier-protein] synthase I: HU754_003230, fabB; 3-oxoacyl-[acyl-carrier-protein] synthase II: HU754_003215, HU754_004970, fabF.
(26) 3-Oxohexadecanoyl-[acp] => (3R)-3-Hydroxypalmitoyl-[acyl-carrier protein]. (3R)-3-Hydroxypalmitoyl-[acyl-carrier protein] + NADP+ <=> 3-Oxohexadecanoyl-[acp] + NADPH + H+ (R04543, EC 1.1.1.100). Catalysed by 3-oxoacyl-[acyl-carrier protein] reductase: fabG, HU754_004715, HU754_004985, HU754_010350, HU754_014690, HU754_023765.
(27) (3R)-3-Hydroxypalmitoyl-[acyl-carrier protein] => trans-Hexadec-2-enoyl-[acp]. (3R)-3-Hydroxypalmitoyl-[acyl-carrier protein] <=> trans-Hexadec-2-enoyl-[acp] + H2O (R04544, EC 4.2.1.59). Catalysed by 3-hydroxyacyl-[acyl-carrier protein] dehydratase / trans-2-decenoyl-[acyl-carrier protein] isomerase: fabA; 3-hydroxyacyl-[acyl-carrier-protein] dehydratase: fabZ.
(28) trans-Hexadec-2-enoyl-[acp] => Hexadecanoyl-[acp]. Hexadecanoyl-[acp] + NAD+ <=> trans-Hexadec-2-enoyl-[acp] + NADH + H+ (R04969, EC 1.3.1.9). Catalysed by enoyl-[acyl-carrier protein] reductase I: HU754_012625. Alternatively: Hexadecanoyl-[acp] + NADP+ <=> trans-Hexadec-2-enoyl-[acp] + NADPH + H+ (R04970, EC 1.3.1.10). Catalysed by enoyl-[acyl-carrier protein] reductase I: HU754_012625.

[beta-Oxidation (module M00087, complete in this genome)]
(1) Palmitoyl-CoA => trans-Hexadec-2-enoyl-CoA. Palmitoyl-CoA + FAD <=> trans-Hexadec-2-enoyl-CoA + FADH2 (R01279, EC 1.3.8.7, 1.3.8.8, 1.3.99.-). Catalysed by acyl-CoA dehydrogenase: HU754_010650, HU754_011225; long-chain-acyl-CoA dehydrogenase: HU754_024875; acyl-CoA dehydrogenase: HU754_022085.
(2) trans-Hexadec-2-enoyl-CoA <=> (S)-3-Hydroxyhexadecanoyl-CoA. (S)-3-Hydroxyhexadecanoyl-CoA <=> trans-Hexadec-2-enoyl-CoA + H2O (R04738, EC 4.2.1.17). Catalysed by enoyl-CoA hydratase: HU754_015430; 3-hydroxyacyl-CoA dehydrogenase / enoyl-CoA hydratase / 3-hydroxybutyryl-CoA epimerase: HU754_010275; 3-hydroxyacyl-CoA dehydrogenase / enoyl-CoA hydratase / 3-hydroxybutyryl-CoA epimerase / enoyl-CoA isomerase: fadB (HU754_020640).
(3) (S)-3-Hydroxyhexadecanoyl-CoA <=> 3-Oxopalmitoyl-CoA. (S)-3-Hydroxyhexadecanoyl-CoA + NAD+ <=> 3-Oxopalmitoyl-CoA + NADH + H+ (R04737, EC 1.1.1.35). Catalysed by 3-hydroxyacyl-CoA dehydrogenase / enoyl-CoA hydratase / 3-hydroxybutyryl-CoA epimerase: HU754_010275; 3-hydroxyacyl-CoA dehydrogenase / enoyl-CoA hydratase / 3-hydroxybutyryl-CoA epimerase / enoyl-CoA isomerase: fadB.
(4) 3-Oxopalmitoyl-CoA <=> Tetradecanoyl-CoA + Acetyl-CoA. Tetradecanoyl-CoA + Acetyl-CoA <=> CoA + 3-Oxopalmitoyl-CoA (R03991, EC 2.3.1.16). Catalysed by acetyl-CoA acyltransferase: fadA (HU754_020635), HU754_021645.
(5) Tetradecanoyl-CoA => trans-Tetradec-2-enoyl-CoA. Tetradecanoyl-CoA + FAD <=> trans-Tetradec-2-enoyl-CoA + FADH2 (R03990, EC 1.3.8.7, 1.3.8.8, 1.3.99.-). Catalysed by acyl-CoA dehydrogenase: HU754_010650, HU754_011225; long-chain-acyl-CoA dehydrogenase: HU754_024875; acyl-CoA dehydrogenase: HU754_022085.
(6) trans-Tetradec-2-enoyl-CoA <=> (S)-3-Hydroxytetradecanoyl-CoA. (S)-3-Hydroxytetradecanoyl-CoA <=> trans-Tetradec-2-enoyl-CoA + H2O (R04740, EC 4.2.1.17). Catalysed by enoyl-CoA hydratase: HU754_015430; 3-hydroxyacyl-CoA dehydrogenase / enoyl-CoA hydratase / 3-hydroxybutyryl-CoA epimerase: HU754_010275; 3-hydroxyacyl-CoA dehydrogenase / enoyl-CoA hydratase / 3-hydroxybutyryl-CoA epimerase / enoyl-CoA isomerase: fadB.
(7) (S)-3-Hydroxytetradecanoyl-CoA <=> 3-Oxotetradecanoyl-CoA. (S)-3-Hydroxytetradecanoyl-CoA + NAD+ <=> 3-Oxotetradecanoyl-CoA + NADH (R04739, EC 1.1.1.35). Catalysed by 3-hydroxyacyl-CoA dehydrogenase / enoyl-CoA hydratase / 3-hydroxybutyryl-CoA epimerase: HU754_010275; 3-hydroxyacyl-CoA dehydrogenase / enoyl-CoA hydratase / 3-hydroxybutyryl-CoA epimerase / enoyl-CoA isomerase: fadB.
(8) 3-Oxotetradecanoyl-CoA <=> Lauroyl-CoA + Acetyl-CoA. Lauroyl-CoA + Acetyl-CoA <=> CoA + 3-Oxotetradecanoyl-CoA (R03858, EC 2.3.1.16). Catalysed by acetyl-CoA acyltransferase: fadA, HU754_021645.
(9) Lauroyl-CoA => 2-trans-Dodecenoyl-CoA. Lauroyl-CoA + FAD <=> 2-trans-Dodecenoyl-CoA + FADH2 (R03857, EC 1.3.8.7, 1.3.8.8, 1.3.99.-). Catalysed by acyl-CoA dehydrogenase: HU754_010650, HU754_011225; long-chain-acyl-CoA dehydrogenase: HU754_024875; acyl-CoA dehydrogenase: HU754_022085.
(10) 2-trans-Dodecenoyl-CoA <=> (S)-3-Hydroxydodecanoyl-CoA. (S)-3-Hydroxydodecanoyl-CoA <=> 2-trans-Dodecenoyl-CoA + H2O (R04170, EC 4.2.1.17). Catalysed by enoyl-CoA hydratase: HU754_015430; 3-hydroxyacyl-CoA dehydrogenase / enoyl-CoA hydratase / 3-hydroxybutyryl-CoA epimerase: HU754_010275; 3-hydroxyacyl-CoA dehydrogenase / enoyl-CoA hydratase / 3-hydroxybutyryl-CoA epimerase / enoyl-CoA isomerase: fadB.
(11) (S)-3-Hydroxydodecanoyl-CoA <=> 3-Oxododecanoyl-CoA. (S)-3-Hydroxydodecanoyl-CoA + NAD+ <=> 3-Oxododecanoyl-CoA + NADH + H+ (R04741, EC 1.1.1.35). Catalysed by 3-hydroxyacyl-CoA dehydrogenase / enoyl-CoA hydratase / 3-hydroxybutyryl-CoA epimerase: HU754_010275; 3-hydroxyacyl-CoA dehydrogenase / enoyl-CoA hydratase / 3-hydroxybutyryl-CoA epimerase / enoyl-CoA isomerase: fadB.
(12) 3-Oxododecanoyl-CoA <=> Decanoyl-CoA + Acetyl-CoA. Decanoyl-CoA + Acetyl-CoA <=> CoA + 3-Oxododecanoyl-CoA (R04742, EC 2.3.1.16). Catalysed by acetyl-CoA acyltransferase: fadA, HU754_021645.
(13) Decanoyl-CoA => trans-Dec-2-enoyl-CoA. Decanoyl-CoA + FAD <=> trans-Dec-2-enoyl-CoA + FADH2 (R04754, EC 1.3.8.7, 1.3.8.8, 1.3.99.-). Catalysed by acyl-CoA dehydrogenase: HU754_010650, HU754_011225; long-chain-acyl-CoA dehydrogenase: HU754_024875; acyl-CoA dehydrogenase: HU754_022085.
(14) trans-Dec-2-enoyl-CoA <=> (S)-Hydroxydecanoyl-CoA. (S)-Hydroxydecanoyl-CoA <=> trans-Dec-2-enoyl-CoA + H2O (R04744, EC 4.2.1.17). Catalysed by enoyl-CoA hydratase: HU754_015430; 3-hydroxyacyl-CoA dehydrogenase / enoyl-CoA hydratase / 3-hydroxybutyryl-CoA epimerase: HU754_010275; 3-hydroxyacyl-CoA dehydrogenase / enoyl-CoA hydratase / 3-hydroxybutyryl-CoA epimerase / enoyl-CoA isomerase: fadB.
(15) (S)-Hydroxydecanoyl-CoA <=> 3-Oxodecanoyl-CoA. Reaction R04743. No gene is listed for this step.
(16) 3-Oxodecanoyl-CoA <=> Octanoyl-CoA + Acetyl-CoA. Octanoyl-CoA + Acetyl-CoA <=> CoA + 3-Oxodecanoyl-CoA (R03778, EC 2.3.1.16). Catalysed by acetyl-CoA acyltransferase: fadA, HU754_021645.
(17) Octanoyl-CoA => trans-Oct-2-enoyl-CoA. Octanoyl-CoA + FAD <=> trans-Oct-2-enoyl-CoA + FADH2 (R03777, EC 1.3.8.7, 1.3.8.8, 1.3.99.-). Catalysed by acyl-CoA dehydrogenase: HU754_010650, HU754_011225; long-chain-acyl-CoA dehydrogenase: HU754_024875; acyl-CoA dehydrogenase: HU754_022085.
(18) trans-Oct-2-enoyl-CoA <=> (S)-3-Hydroxyoctanoyl-CoA. (S)-3-Hydroxyoctanoyl-CoA <=> trans-Oct-2-enoyl-CoA + H2O (R04746, EC 4.2.1.17). Catalysed by enoyl-CoA hydratase: HU754_015430; 3-hydroxyacyl-CoA dehydrogenase / enoyl-CoA hydratase / 3-hydroxybutyryl-CoA epimerase: HU754_010275; 3-hydroxyacyl-CoA dehydrogenase / enoyl-CoA hydratase / 3-hydroxybutyryl-CoA epimerase / enoyl-CoA isomerase: fadB.
(19) (S)-3-Hydroxyoctanoyl-CoA <=> 3-Oxooctanoyl-CoA. (S)-3-Hydroxyoctanoyl-CoA + NAD+ <=> 3-Oxooctanoyl-CoA + NADH + H+ (R04745, EC 1.1.1.35). Catalysed by 3-hydroxyacyl-CoA dehydrogenase / enoyl-CoA hydratase / 3-hydroxybutyryl-CoA epimerase: HU754_010275; 3-hydroxyacyl-CoA dehydrogenase / enoyl-CoA hydratase / 3-hydroxybutyryl-CoA epimerase / enoyl-CoA isomerase: fadB.
(20) 3-Oxooctanoyl-CoA <=> Hexanoyl-CoA + Acetyl-CoA. Hexanoyl-CoA + Acetyl-CoA <=> CoA + 3-Oxooctanoyl-CoA (R04747, EC 2.3.1.16). Catalysed by acetyl-CoA acyltransferase: fadA, HU754_021645.
(21) Hexanoyl-CoA => trans-Hex-2-enoyl-CoA. Hexanoyl-CoA + FAD <=> trans-Hex-2-enoyl-CoA + FADH2 (R04751, EC 1.3.8.1, 1.3.8.7, 1.3.8.8, 1.3.99.-). Catalysed by butyryl-CoA dehydrogenase: HU754_015435; acyl-CoA dehydrogenase: HU754_010650, HU754_011225; long-chain-acyl-CoA dehydrogenase: HU754_024875; acyl-CoA dehydrogenase: HU754_022085.
(22) trans-Hex-2-enoyl-CoA <=> (S)-Hydroxyhexanoyl-CoA. (S)-Hydroxyhexanoyl-CoA <=> trans-Hex-2-enoyl-CoA + H2O (R04749, EC 4.2.1.17). Catalysed by enoyl-CoA hydratase: HU754_015430; 3-hydroxyacyl-CoA dehydrogenase / enoyl-CoA hydratase / 3-hydroxybutyryl-CoA epimerase: HU754_010275; 3-hydroxyacyl-CoA dehydrogenase / enoyl-CoA hydratase / 3-hydroxybutyryl-CoA epimerase / enoyl-CoA isomerase: fadB.
(23) (S)-Hydroxyhexanoyl-CoA <=> 3-Oxohexanoyl-CoA. (S)-Hydroxyhexanoyl-CoA + NAD+ <=> 3-Oxohexanoyl-CoA + NADH + H+ (R04748, EC 1.1.1.35). Catalysed by 3-hydroxyacyl-CoA dehydrogenase / enoyl-CoA hydratase / 3-hydroxybutyryl-CoA epimerase: HU754_010275; 3-hydroxyacyl-CoA dehydrogenase / enoyl-CoA hydratase / 3-hydroxybutyryl-CoA epimerase / enoyl-CoA isomerase: fadB.
(24) 3-Oxohexanoyl-CoA <=> Butanoyl-CoA + Acetyl-CoA. Acetyl-CoA + Butanoyl-CoA <=> CoA + 3-Oxohexanoyl-CoA (R01177, EC 2.3.1.16, 2.3.1.9). Catalysed by acetyl-CoA C-acetyltransferase: HU754_004720, HU754_010270, HU754_015440, HU754_018635; acetyl-CoA acyltransferase: fadA, HU754_021645.
(25) Butanoyl-CoA <=> Crotonoyl-CoA. Butanoyl-CoA + FAD <=> FADH2 + Crotonoyl-CoA (R01175, EC 1.3.8.1, 1.3.8.7, 1.3.99.-). Catalysed by butyryl-CoA dehydrogenase: HU754_015435; acyl-CoA dehydrogenase: HU754_010650, HU754_011225; acyl-CoA dehydrogenase: HU754_022085.
(26) Crotonoyl-CoA <=> (S)-3-Hydroxybutanoyl-CoA. (S)-3-Hydroxybutanoyl-CoA <=> Crotonoyl-CoA + H2O (R03026, EC 4.2.1.17). Catalysed by enoyl-CoA hydratase: HU754_015430; 3-hydroxyacyl-CoA dehydrogenase / enoyl-CoA hydratase / 3-hydroxybutyryl-CoA epimerase: HU754_010275; 3-hydroxyacyl-CoA dehydrogenase / enoyl-CoA hydratase / 3-hydroxybutyryl-CoA epimerase / enoyl-CoA isomerase: fadB.
(27) (S)-3-Hydroxybutanoyl-CoA <=> Acetoacetyl-CoA. (S)-3-Hydroxybutanoyl-CoA + NAD+ <=> Acetoacetyl-CoA + NADH + H+ (R01975, EC 1.1.1.35). Catalysed by 3-hydroxyacyl-CoA dehydrogenase / enoyl-CoA hydratase / 3-hydroxybutyryl-CoA epimerase: HU754_010275; 3-hydroxyacyl-CoA dehydrogenase / enoyl-CoA hydratase / 3-hydroxybutyryl-CoA epimerase / enoyl-CoA isomerase: fadB.
(28) Acetoacetyl-CoA <=> Acetyl-CoA. 2 Acetyl-CoA <=> CoA + Acetoacetyl-CoA (R00238, EC 2.3.1.16, 2.3.1.9). Catalysed by acetyl-CoA C-acetyltransferase: HU754_004720, HU754_010270, HU754_015440, HU754_018635; acetyl-CoA acyltransferase: fadA, HU754_021645.

[Fatty acid biosynthesis, initiation (module M00082, complete in this genome)]
(1) Acetyl-CoA => Malonyl-CoA. ATP + Acetyl-CoA + HCO3- <=> ADP + Orthophosphate + Malonyl-CoA (R00742, EC 6.4.1.2). Catalysed by acetyl-CoA carboxylase, biotin carboxylase subunit: accC (HU754_004500); acetyl-CoA carboxylase carboxyl transferase subunit alpha: HU754_007110; acetyl-CoA carboxylase carboxyl transferase subunit beta: accD (HU754_019510); acetyl-CoA carboxylase biotin carboxyl carrier protein: accB (HU754_004505).
(2) Malonyl-CoA => Malonyl-[acyl-carrier protein]. Malonyl-CoA + Acyl-carrier protein <=> CoA + Malonyl-[acyl-carrier protein] (R01626, EC 2.3.1.39). Catalysed by [acyl-carrier-protein] S-malonyltransferase: fabD (HU754_021955).
(3) From the substrate of step 1: Acetyl-CoA => Acetyl-[acyl-carrier protein]. Reaction R01624. No gene is listed for this step.
(4) Acetyl-[acyl-carrier protein] + Malonyl-[acyl-carrier protein] => Acetoacetyl-[acp]. Reaction R04355 (HU754_003230, fabB, HU754_003215, HU754_004970, fabF), as in step 1 of module M00083.
- Alternative to steps 3-4: Acetyl-CoA + Malonyl-[acyl-carrier protein] => Acetoacetyl-[acp]. Acetyl-CoA + Malonyl-[acyl-carrier protein] <=> Acetoacetyl-[acp] + CoA + CO2 (R10707, EC 2.3.1.180). Catalysed by 3-oxoacyl-[acyl-carrier-protein] synthase III: HU754_009170.

[Further reactions]
- Hexadecanoic acid => Palmitoyl-CoA. ATP + Hexadecanoic acid + CoA <=> AMP + Palmitoyl-CoA + Diphosphate (R01280, EC 6.2.1.3). Catalysed by long-chain-fatty-acid---CoA ligase: HU754_022220, fadD1 (HU754_022980), fadD2 (HU754_022985).
- Hexadecanoyl-[acp] => 3-Oxostearoyl-[acp]. Hexadecanoyl-[acp] + Malonyl-[acyl-carrier protein] <=> 3-Oxostearoyl-[acp] + Acyl-carrier protein + CO2 (R07762, EC 2.3.1.179, 2.3.1.41). Catalysed by 3-oxoacyl-[acyl-carrier-protein] synthase I: HU754_003230, fabB; 3-oxoacyl-[acyl-carrier-protein] synthase II: HU754_003215, HU754_004970, fabF.
- 3-Oxostearoyl-[acp] => (3R)-3-Hydroxyoctadecanoyl-[acyl-carrier protein]. 3-Oxostearoyl-[acp] + NADPH + H+ <=> (3R)-3-Hydroxyoctadecanoyl-[acyl-carrier protein] + NADP+ (R07763, EC 1.1.1.100). Catalysed by 3-oxoacyl-[acyl-carrier protein] reductase: fabG, HU754_004715, HU754_004985, HU754_010350, HU754_014690, HU754_023765.
- (3R)-3-Hydroxyoctadecanoyl-[acyl-carrier protein] => (2E)-Octadecenoyl-[acp]. (3R)-3-Hydroxyoctadecanoyl-[acyl-carrier protein] <=> (2E)-Octadecenoyl-[acp] + H2O (R07764, EC 2.3.1.-, 4.2.1.-). Catalysed by 3-hydroxyacyl-[acyl-carrier-protein] dehydratase: fabZ.
- (2E)-Octadecenoyl-[acp] => Octadecanoyl-[acyl-carrier protein]. (2E)-Octadecenoyl-[acp] + NADH + H+ <=> Octadecanoyl-[acyl-carrier protein] + NAD+ (R07765, EC 1.3.1.9). Catalysed by enoyl-[acyl-carrier protein] reductase I: HU754_012625.
- Links Stearoyl-CoA and Oleoyl-CoA. Stearoyl-CoA + 2 Ferrocytochrome b5 + Oxygen + 2 H+ <=> Oleoyl-CoA + 2 Ferricytochrome b5 + 2 H2O (R02222, EC 1.14.19.1). Catalysed by stearoyl-CoA desaturase (Delta-9 desaturase): HU754_002010.

[Modules complete in this genome]
- beta-Oxidation, acyl-CoA synthesis (M00086)
- Fatty acid biosynthesis, initiation (M00082)
- Fatty acid biosynthesis, elongation (M00083)
- beta-Oxidation (M00087)
